Histidine metabolism - Ruegeria sp. TM1040
KEGG pathway sit00340
Organism: Ruegeria sp. TM1040 (Prokaryotes > Bacteria > Alphaproteobacteria > Ruegeria)
Genes are placed on KEGG's reference pathway by orthology. The organism may not use every step.
Class: Metabolism > Amino acid metabolism

Histidine degradation, histidine => N-formiminoglutamate => glutamate (module M00045, complete in this genome)
1) L-Histidine => Urocanate. L-Histidine <=> Urocanate + Ammonia (R01168, EC 4.3.1.3). Catalysed by histidine ammonia-lyase: TM1040_3005.
2) Urocanate => 4-Imidazolone-5-propanoate. 4-Imidazolone-5-propanoate <=> Urocanate + H2O (R02914, EC 4.2.1.49). Catalysed by urocanate hydratase: TM1040_3007.
3) 4-Imidazolone-5-propanoate => N-Formimino-L-glutamate. 4-Imidazolone-5-propanoate + H2O <=> N-Formimino-L-glutamate (R02288, EC 3.5.2.7). Catalysed by imidazolonepropionase: TM1040_3004.
4) N-Formimino-L-glutamate => N-Formyl-L-glutamate. N-Formimino-L-glutamate + H2O <=> N-Formyl-L-glutamate + Ammonia (R02286, EC 3.5.3.13). Catalysed by formimidoylglutamate deiminase: TM1040_3003.
5) N-Formyl-L-glutamate => L-Glutamate. N-Formyl-L-glutamate + H2O <=> Formate + L-Glutamate (R00525, EC 3.5.1.68). Catalysed by N-formylglutamate deformylase: TM1040_3006.

Histidine biosynthesis, PRPP => histidine (module M00026, partly present)
1) 5-Phospho-alpha-D-ribose 1-diphosphate <=> 1-(5-Phospho-D-ribosyl)-ATP. 1-(5-Phospho-D-ribosyl)-ATP + Diphosphate <=> ATP + 5-Phospho-alpha-D-ribose 1-diphosphate (R01071, EC 2.4.2.17). Catalysed by ATP phosphoribosyltransferase: TM1040_0505; ATP phosphoribosyltransferase regulatory subunit: TM1040_0504.
2) 1-(5-Phospho-D-ribosyl)-ATP => Phosphoribosyl-AMP. 1-(5-Phospho-D-ribosyl)-ATP + H2O <=> Phosphoribosyl-AMP + Diphosphate (R04035, EC 3.6.1.31). Catalysed by phosphoribosyl-ATP pyrophosphohydrolase: TM1040_2042.
3) Phosphoribosyl-AMP => 5-(5-Phospho-D-ribosylaminoformimino)-1-(5-phosphoribosyl)-imidazole-4-carboxamide. Phosphoribosyl-AMP + H2O <=> 5-(5-Phospho-D-ribosylaminoformimino)-1-(5-phosphoribosyl)-imidazole-4-carboxamide (R04037, EC 3.5.4.19). Catalysed by phosphoribosyl-AMP cyclohydrolase: TM1040_1394.
4) 5-(5-Phospho-D-ribosylaminoformimino)-1-(5-phosphoribosyl)-imidazole-4-carboxamide <=> N-(5'-Phospho-D-1'-ribulosylformimino)-5-amino-1-(5''-phospho-D-ribosyl)-4-imidazolecarboxamide (R04640, EC 5.3.1.16). Catalysed by phosphoribosylformimino-5-aminoimidazole carboxamide ribotide isomerase: TM1040_1053, TM1040_2039.
5) N-(5'-Phospho-D-1'-ribulosylformimino)-5-amino-1-(5''-phospho-D-ribosyl)-4-imidazolecarboxamide => D-erythro-1-(Imidazol-4-yl)glycerol 3-phosphate. N-(5'-Phospho-D-1'-ribulosylformimino)-5-amino-1-(5''-phospho-D-ribosyl)-4-imidazolecarboxamide + L-Glutamine <=> D-erythro-1-(Imidazol-4-yl)glycerol 3-phosphate + 1-(5'-Phosphoribosyl)-5-amino-4-imidazolecarboxamide + L-Glutamate (R04558, EC 4.3.2.10). Catalysed by imidazole glycerol-phosphate synthase subunit HisF: TM1040_2041; imidazole glycerol-phosphate synthase subunit HisH: TM1040_2034.
6) D-erythro-1-(Imidazol-4-yl)glycerol 3-phosphate => 3-(Imidazol-4-yl)-2-oxopropyl phosphate. D-erythro-1-(Imidazol-4-yl)glycerol 3-phosphate <=> 3-(Imidazol-4-yl)-2-oxopropyl phosphate + H2O (R03457, EC 4.2.1.19). Catalysed by imidazoleglycerol-phosphate dehydratase: TM1040_2033.
7) 3-(Imidazol-4-yl)-2-oxopropyl phosphate <=> L-Histidinol phosphate. L-Histidinol phosphate + 2-Oxoglutarate <=> 3-(Imidazol-4-yl)-2-oxopropyl phosphate + L-Glutamate (R03243, EC 2.6.1.9). Catalysed by histidinol-phosphate aminotransferase: TM1040_1981, TM1040_2101.
8) L-Histidinol phosphate => L-Histidinol. Reaction R03013. No gene is listed for this step.
9) L-Histidinol => L-Histidinal. L-Histidinol + NAD+ <=> L-Histidinal + NADH + H+ (R03012, EC 1.1.1.23). Catalysed by histidinol dehydrogenase: TM1040_3563.
10) L-Histidinal => L-Histidine. L-Histidinal + H2O + NAD+ <=> L-Histidine + NADH + H+ (R01163, EC 1.1.1.23). Catalysed by histidinol dehydrogenase: TM1040_3563.

Further reactions
- L-Glutamate + L-Cysteine => gamma-L-Glutamyl-L-cysteine. ATP + L-Glutamate + L-Cysteine <=> ADP + Orthophosphate + gamma-L-Glutamyl-L-cysteine (R00894, EC 6.3.2.2). Catalysed by glutamate---cysteine ligase: TM1040_3076.
- Imidazole-4-acetaldehyde => Imidazole-4-acetate. Imidazole-4-acetaldehyde + NAD+ + H2O <=> Imidazole-4-acetate + NADH + H+ (R04065, EC 1.2.1.3). Catalysed by aldehyde dehydrogenase (NAD+): TM1040_0074, TM1040_0096, TM1040_0847, TM1040_3321.

Compounds on the reference map, across all species
L-Glutamate; 2-Oxoglutarate; L-Aspartate; 5-Phospho-alpha-D-ribose 1-diphosphate; L-Histidine; Carnosine; Histamine; N-Formimino-L-glutamate; Urocanate; L-Histidinol; N-Formyl-L-aspartate; N-Formyl-L-glutamate; L-Histidinol phosphate; N(pi)-Methyl-L-histidine; beta-Alanyl-N(pi)-methyl-L-histidine; 3-(Imidazol-4-yl)-2-oxopropyl phosphate; L-Histidinal; 1-(5-Phospho-D-ribosyl)-ATP; Phosphoribosyl-AMP; Imidazole-4-acetate; Imidazol-5-yl-pyruvate; N-Formimino-L-aspartate; 4-Imidazolone-5-propanoate; 1-(5-Phosphoribosyl)imidazole-4-acetate; D-erythro-1-(Imidazol-4-yl)glycerol 3-phosphate; 1-(5'-Phosphoribosyl)-5-amino-4-imidazolecarboxamide; 5-(5-Phospho-D-ribosylaminoformimino)-1-(5-phosphoribosyl)-imidazole-4-carboxamide; N-(5'-Phospho-D-1'-ribulosylformimino)-5-amino-1-(5''-phospho-D-ribosyl)-4-imidazolecarboxamide; N-Methylhistamine; Imidazole-4-acetaldehyde; (1-Ribosylimidazole)-4-acetate; 4-Imidazolone-5-acetate; 4-(beta-Acetylaminoethyl)imidazole; Hydantoin-5-propionate; Imidazole lactate; Ergothioneine; Thiourocanic acid; 4-Oxoglutaramate; Hercynine; Methylimidazole acetaldehyde; Methylimidazoleacetic acid; N-Carbamyl-L-glutamate; Isoglutamine; Formylisoglutamine; Dihydrourocanate; S-(Hercyn-2-yl)-L-cysteine S-oxide; gamma-L-Glutamyl-S-(hercyn-2-yl)-L-cysteine S-oxide

Modules complete in this genome
- Histidine degradation, histidine => N-formiminoglutamate => glutamate (M00045)

Related pathways
- Pentose phosphate pathway; Purine metabolism; Alanine, aspartate and glutamate metabolism
